One subsystem of Path2Models BMID000000141341, a genome-scale metabolic model of Bordetella parapertussis (strain 12822 / ATCC BAA-587 / NCTC 13253): 2 reactions and 6 genes.
The model assigns no subsystems; reactions are grouped by the KEGG pathway of their KEGG reaction, so a group may be only a fragment of its pathway. Arrows are two-way because the pipeline did not curate directions.

1. L-tyrosine:2-oxoglutarate aminotransferase, EC 2.6.1.1, 2.6.1.5, 2.6.1.57, 2.6.1.9
   2-oxoglutarate + L-tyrosine zwitterion ⇌ 3-(4-hydroxyphenyl)pyruvate + L-glutamate  (intracellular)
   Genes: BPP1801 or BPP3169 or BPP2850 or BPP4268 or BPP2024 or MetaCyc_BPP2024_MONOMER

2. L-Tyrosine:oxygen oxidoreductase (deaminating), EC 1.4.3.2
   H(+) + H2O + dioxygen + L-tyrosine zwitterion ⇌ H(+) + NH4(+) + 3-(4-hydroxyphenyl)pyruvate + hydrogen peroxide  (intracellular)
   Genes: BPP1801 or BPP2024 or BPP2850 or BPP3169 or BPP4268

Genes: BPP1801, BPP3169, BPP2850, BPP4268, BPP2024, MetaCyc_BPP2024_MONOMER

Subsystem: Isoquinoline alkaloid biosynthesis